One subsystem of The Consensus Genome-Scale Metabolic Model of Yeast (hongzhonglu/digital_cell_course), a genome-scale metabolic model of Saccharomyces cerevisiae S288C: 13 reactions and 9 genes.

1. hydroxymethylglutaryl CoA synthase, EC 2.3.3.10
   acetoacetyl-CoA + acetyl-CoA + H2O → 3-hydroxy-3-methylglutaryl-CoA + coenzyme A + H+  (cytoplasm)
   Genes: ERG13
   KEGG R01978; MetaNetX MNXR107257
   Note: alternative MetaNetX ID MNXR100660 (PR #220)

2. hydroxymethylglutaryl CoA reductase, EC 1.1.1.34
   3-hydroxy-3-methylglutaryl-CoA + 2 H+ + 2 NADPH → (R)-mevalonate + coenzyme A + 2 NADP(+)  (cytoplasm)
   Genes: HMG2 or HMG1
   KEGG R02082; MetaNetX MNXR107304
   Note: alternative MetaNetX ID MNXR100659 (PR #220)

3. mevalonate kinase (atp), EC 2.7.1.36
   (R)-mevalonate + ATP → (R)-5-phosphomevalonic acid + ADP + H+  (cytoplasm)
   Genes: ERG12
   KEGG R02245; MetaNetX MNXR101495

4. phosphomevalonate kinase, EC 2.7.4.2
   (R)-5-phosphomevalonic acid + ATP → (R)-5-diphosphomevalonic acid + ADP  (cytoplasm)
   Genes: ERG8
   KEGG R03245; MetaNetX MNXR103043

5. mevalonate pyrophoshate decarboxylase, EC 4.1.1.33
   (R)-5-diphosphomevalonic acid + ATP → ADP + carbon dioxide + isopentenyl diphosphate + phosphate  (cytoplasm)
   Genes: MVD1
   KEGG R01121; MetaNetX MNXR97776

6. dimethylallyltranstransferase, EC 2.5.1.1, 2.5.1.10
   isopentenyl diphosphate + prenyl diphosphate(3-) → diphosphate + geranyl diphosphate  (cytoplasm)
   Genes: ERG20
   KEGG R01658; MetaNetX MNXR97512

7. geranyltranstransferase, EC 2.5.1.1, 2.5.1.10
   geranyl diphosphate + isopentenyl diphosphate → farnesyl diphosphate + diphosphate  (cytoplasm)
   Genes: ERG20
   KEGG R02003; MetaNetX MNXR99634

8. isopentenyl-diphosphate D-isomerase, EC 5.3.3.2
   isopentenyl diphosphate ⇌ prenyl diphosphate(3-)  (cytoplasm)
   Genes: IDI1
   KEGG R01123; MetaNetX MNXR100796

9. mevalonate kinase (ctp), EC 2.7.1.36
   (R)-mevalonate + CTP → (R)-5-phosphomevalonic acid + CDP + H+  (cytoplasm)
   Genes: ERG12
   MetaNetX MNXR101496

10. mevalonate kinase (gtp), EC 2.7.1.36
   (R)-mevalonate + GTP → (R)-5-phosphomevalonic acid + GDP + H+  (cytoplasm)
   Genes: ERG12
   MetaNetX MNXR101497

11. mevalonate kinase (UTP), EC 2.7.1.36
   (R)-mevalonate + UTP → (R)-5-phosphomevalonic acid + H+ + UDP  (cytoplasm)
   Genes: ERG12
   MetaNetX MNXR101498

12. hydroxymethylglutaryl CoA synthase, EC 2.3.3.10
   acetoacetyl-CoA + acetyl-CoA + H2O → 3-hydroxy-3-methylglutaryl-CoA + coenzyme A + H+  (mitochondrion)
   Genes: ERG13
   KEGG R01978; MetaNetX MNXR107257

13. S-Adenosyl-L-methionine:protein-C-terminal-S-farnesyl-L-cysteine O-methyltransferase, EC 2.1.1.100
   S-adenosyl-L-methionine + Protein C-terminal S-farnesyl-L-cysteine ⇌ S-adenosyl-L-homocysteine + Protein C-terminal S-farnesyl-L-cysteine methyl ester  (cytoplasm)
   Genes: STE14
   KEGG R04496; MetaNetX MNXR108926
   Note: added after new annotation (PR #142)

Subsystem: Terpenoid backbone biosynthesis